Caulobacter_crescentus_CB15_SEED_model (yw595/SEED): Thiamin biosynthesis
Organism: Caulobacter vibrioides CB15
5 reactions and 5 genes.

reaction | equation | compartment | EC | gene rule | PMID
rxn09997: 4-amino-5-hydroxymethyl-2-methylpyrimidine synthetase | H2O + AIR <-> 0.5 O2 + Phosphate + 2 H+ + Glycolaldehyde + Toxopyrimidine | cytosol | - | peg.2016 | -
rxn02484: ATP:4-amino-5-hydroxymethyl-2-methylpyrimidine 5-phosphotransferase | ATP + Toxopyrimidine <-> ADP + 4-Amino-5-phosphomethyl-2-methylpyrimidine | cytosol | 2.7.1.49 | peg.3197 | -
rxn03108: ATP:4-amino-2-methyl-5-phosphomethylpyrimidine phosphotransferase | ATP + 4-Amino-5-phosphomethyl-2-methylpyrimidine <-> ADP + 4-Amino-2-methyl-5-diphosphomethylpyrimidine | cytosol | 2.7.4.7 | peg.3197 | -
rxn02305: 2-Methyl-4-amino-5-hydroxymethylpyrimidine-diphosphate:4-methyl-5- | H+ + 4-Methyl-5--2-phosphoethyl-thiazole + 4-Amino-2-methyl-5-diphosphomethylpyrimidine <-> PPi + Thiamine phosphate | cytosol | 2.5.1.3 | (peg.3238) or (peg.3720) | -
rxn00438: ATP:thiamin-phosphate phosphotransferase | ATP + Thiamine phosphate <-> ADP + TPP | cytosol | 2.7.4.16 | peg.1354 | -

Genes: peg.1354, peg.3238, peg.3720, peg.2016, peg.3197